Benzoate degradation in Vibrio cholerae serotype O1 (strain ATCC 39541 / Ogawa 395 / O395)
Subsystem of Path2Models BMID000000141878, a genome-scale metabolic model of Vibrio cholerae serotype O1 (strain ATCC 39541 / Ogawa 395 / O395). It holds 6 reactions and 9 genes.
The model assigns no subsystems; reactions are grouped by the KEGG pathway of their KEGG reaction, so a group may be only a fragment of its pathway. Arrows are two-way because the pipeline did not curate directions.

reaction | equation | compartment | EC | gene rule | PMID
MNXR1863_i: (S)-3-Hydroxybutanoyl-CoA hydro-lyase | H2O + crotonoyl-CoA(4-) ⇌ (S)-3-hydroxybutanoyl-CoA(4-) | intracellular | 4.2.1.-, 4.2.1.116, 4.2.1.17, 4.2.1.55 | VC0395_A0565 or VC0395_A2534 | -
MNXR5688_i: (S)-3-Hydroxybutanoyl-CoA:NADP+ oxidoreductase | H(+) + acetoacetyl-CoA(4-) + NADPH ⇌ (S)-3-hydroxybutanoyl-CoA(4-) + NADP(+) | intracellular | 1.1.1.157, 1.1.1.35 | VC0395_A0565 or VC0395_A2534 | -
MNXR341_i: Acetyl-CoA:acetyl-CoA C-acetyltransferase | CoA + acetoacetyl-CoA(4-) ⇌ 2 acetyl-CoA(4-) | intracellular | 2.3.1.16, 2.3.1.9 | VC0395_0630 | -
MNXR209_i: Succinyl-CoA:acetyl-CoA C-acyltransferase | CoA + 3-oxoadipyl-CoA(5-) ⇌ acetyl-CoA(4-) + succinyl-CoA(5-) | intracellular | 2.3.1.-, 2.3.1.16, 2.3.1.174 | VC0395_A0564 or VC0395_A2533 | -
MNXR353_i: acetaldehyde:NAD+ oxidoreductase (CoA-acetylating) | H(+) + NADH(2-) + acetyl-CoA(4-) ⇌ CoA + acetaldehyde + NAD(+) | intracellular | 1.2.1.10 | VC0395_A1619 or MetaCyc_GI4W_1704_MONOMER | -
MNXR4008_i: 4-carboxymethylbut-3-en-4-olide enol-lactonohydrolase | H2O + 5-oxo-4,5-dihydro-2-furylacetate ⇌ H(+) + 3-oxoadipate | intracellular | 3.1.1.24 | MetaCyc_GI4W_167_MONOMER or MetaCyc_GI4W_1416_MONOMER | -